Cardiolipin Biosynthesis CL(16:0/i-16:0/18:2(9Z,11Z)/18:2(9Z,11Z)) (SMP0437710)

Organism: Homo sapiens
Category: Metabolite Pathway / Metabolic

Description:
Cardiolipin (CL) is an important component of the inner mitochondrial membrane where it constitutes about 20% of the total lipid composition. It is essential for the optimal function of numerous enzymes that are involved in mitochondrial energy metabolism (Wikipedia). Cardiolipin biosynthesis occurs mainly in the mitochondria, but there also exists an alternative synthesis route for CDP-diacylglycerol that takes place in the endoplasmic reticulum. This second route may supplement this pathway. All membrane-localized enzymes are coloured dark green in the image. First, dihydroxyacetone phosphate (or glycerone phosphate) from glycolysis is used by the cytosolic enzyme glycerol-3-phosphate dehydrogenase [NAD(+)] to synthesize sn-glycerol 3-phosphate. Second, the mitochondrial outer membrane enzyme glycerol-3-phosphate acyltransferase esterifies an acyl-group to the sn-1 position of sn-glycerol 3-phosphate to form 1-acyl-sn-glycerol 3-phosphate (lysophosphatidic acid or LPA). Third, the enzyme 1-acyl-sn-glycerol-3-phosphate acyltransferase converts LPA into phosphatidic acid (PA or 1,2-diacyl-sn-glycerol 3-phosphate) by esterifying an acyl-group to the sn-2 position of the glycerol backbone. PA is then transferred to the inner mitochondrial membrane to continue cardiolipin synthesis. Fourth, magnesium-dependent phosphatidate cytidylyltransferase catalyzes the conversion of PA into CDP-diacylglycerol. Fifth, CDP-diacylglycerol--glycerol-3-phosphate 3-phosphatidyltransferase synthesizes phosphatidylglycerophosphate (PGP). Sixth, phosphatidylglycerophosphatase and protein-tyrosine phosphatase dephosphorylates PGP to form phosphatidylglycerol (PG). Last, cardiolipin synthase catalyzes the synthesis of cardiolipin by transferring a phosphatidyl group from a second CDP-diacylglycerol to PG. It requires a divalent metal cation cofactor.

Reactions among these elements:
1. Dihydroxyacetone phosphate + NADH => Glycerol 3-phosphate + NAD; catalyst: Glycerol-3-phosphate dehydrogenase [NAD(+)], cytoplasmic (GPD1)

Proteins:
Glycerol-3-phosphate dehydrogenase [NAD(+)], cytoplasmic (GPD1, P21695); 1-Acyl-sn-glycerol-3-phosphate acyltransferase epsilon (AGPAT5, Q9NUQ2); Phosphatidate cytidylyltransferase 2 (CDS2, O95674); CDP-diacylglycerol--glycerol-3-phosphate 3-phosphatidyltransferase, mitochondrial (PGS1, Q32NB8); Phosphatidylglycerophosphatase and protein-tyrosine phosphatase 1 (PTPMT1, Q8WUK0); Cardiolipin synthase (CRLS1, Q9UJA2); Glycerol-3-phosphate acyltransferase

Genes in the diagram:
GPAM

Metabolites:
CDP-DG(18:2(9Z,11Z)/18:2(9Z,11Z)); Coenzyme A; Cytidine monophosphate; Cytidine triphosphate; Dihydroxyacetone phosphate; Glycerol 3-phosphate; Hydrogen Ion; Isohexadecanoyl-CoA; LysoPA(16:0/0:0); NAD; NADH; PG(16:0/16:0); Phosphate; Pyrophosphate; Water

References:
PMID 16678169, PMID 21173190, PMID 22409430, PMID 18238778, PMID 24549054, PMID 7772607, PMID 14702039, PMID 17974005